Glycerophospholipid metabolism in an organism or community that the file does not name
Subsystem of bin10.mdl (vicru93/Community-scale-metabolic-modelling-in-AD), a genome-scale metabolic model of an organism or community that the file does not name. It holds 21 reactions and 2 genes.
The model file names no subsystems; reactions are grouped by the subsystem or pathway that their identifiers have in BiGG, VMH, KEGG or MetaCyc, so a group may be only a fragment of its pathway.

1. diacylglycerol kinase (n-C14:1), EC 2.7.1.107
   ATP + 1,2-Diacyl-sn-glycerol ditetradec-7-enoyl => ADP + 1,2-ditetradec-7-enoyl-sn-glycerol 3-phosphate  (cytosol)
   Genes: bin10_SPAdes_re-assembly_contigs.fa_assembly.RAST.CDS.670 and bin10_SPAdes_re-assembly_contigs.fa_assembly.RAST.CDS.670_mRNA

2. diacylglycerol kinase (n-C18:1), EC 2.7.1.107
   ATP + 1,2-Diacyl-sn-glycerol dioctadec-11-enoyl <=> ADP + 1,2-dioctadec-11-enoyl-sn-glycerol 3-phosphate  (cytosol)
   Genes: bin10_SPAdes_re-assembly_contigs.fa_assembly.RAST.CDS.670 and bin10_SPAdes_re-assembly_contigs.fa_assembly.RAST.CDS.670_mRNA

3. diacylglycerol kinase (n-C16:0), EC 2.7.1.107
   ATP + 1,2-Diacyl-sn-glycerol dihexadecanoyl => ADP + 1,2-dihexadecanoyl-sn-glycerol 3-phosphate  (cytosol)
   Genes: bin10_SPAdes_re-assembly_contigs.fa_assembly.RAST.CDS.670 and bin10_SPAdes_re-assembly_contigs.fa_assembly.RAST.CDS.670_mRNA

4. diacylglycerol kinase (n-C18:0), EC 2.7.1.107
   ATP + 1,2-Diacyl-sn-glycerol dioctadecanoyl => ADP + 1,2-dioctadecanoyl-sn-glycerol 3-phosphate  (cytosol)
   Genes: bin10_SPAdes_re-assembly_contigs.fa_assembly.RAST.CDS.670 and bin10_SPAdes_re-assembly_contigs.fa_assembly.RAST.CDS.670_mRNA

5. CDP-diacylglycerol synthetase (n-C18:0), EC 2.7.7.41
   CTP + 1,2-dioctadecanoyl-sn-glycerol 3-phosphate => CDP-1,2-dioctadecanoylglycerol + PPi + H+  (cytosol)

6. Phosphatidylserine syntase (n-C18:0), EC 2.7.8.8
   L-Serine + CDP-1,2-dioctadecanoylglycerol => CMP + 2 H+ + phosphatidylserine dioctadecanoyl  (cytosol)

7. Phosphatidylserine decarboxylase (n-C18:0), EC 4.1.1.65
   phosphatidylserine dioctadecanoyl + 2 H+ => CO2 + phosphatidylethanolamine dioctadecanoyl  (cytosol)

8. diacylglycerol kinase (n-C12:0), EC 2.7.1.107
   ATP + 1,2-Diacyl-sn-glycerol didodecanoyl => ADP + 1,2-didodecanoyl-sn-glycerol 3-phosphate  (cytosol)
   Genes: bin10_SPAdes_re-assembly_contigs.fa_assembly.RAST.CDS.670 and bin10_SPAdes_re-assembly_contigs.fa_assembly.RAST.CDS.670_mRNA

9. cardiolipin hydrolase (periplasm, n-C12:0)
   1,2-didodecanoyl-sn-glycerol 3-phosphate + Phosphatidylglycerol didodecanoyl => H2O + cardiolipin tetradodecanoyl  (cytosol)

10. cardiolipin synthase (periplasmic, n-C12:0)
   cardiolipin tetradodecanoyl + Glycerol => 2 Phosphatidylglycerol didodecanoyl  (cytosol)

11. Phospholipase A2 (phosphatidylglycerol, n-C12:0) (periplasm), EC 3.1.1.4
   Phosphatidylglycerol didodecanoyl + H2O => 1-Acyl-sn-glycero-3-phosphoglycerol dodecanoyl + H+ + ddca  (cytosol)

12. Lysophospholipase L2 (2-acylglycerophosphotidate, n-C12:0), EC 3.1.1.5
   Glycerol-3-phosphate + ddca + 2 H+ => 2-dodecanoyl-sn-glycerol 3-phosphate + H2O  (cytosol)

13. Phospholipase A1 (phosphatidate, n-C12:0) (periplasm), EC 3.1.1.32
   H+ + ddca + 2-dodecanoyl-sn-glycerol 3-phosphate => H2O + 1,2-didodecanoyl-sn-glycerol 3-phosphate  (cytosol)

14. Lysophospholipase L1 (2-acylglycerophosphoglycerol, n-C12:0) (periplasm), EC 3.1.1.5
   H2O + 1-Acyl-sn-glycero-3-phosphoglycerol dodecanoyl => H+ + ddca + Glycerophosphoglycerol  (cytosol)

15. Lysophospholipase L1 (2-acylglycerophosphoglycerol, n-C18:0) (periplasm), EC 3.1.1.5
   Glycerophosphoglycerol + H+ + ocdca => 1-Acyl-sn-glycero-3-phosphoglycerol octadecanoyl + H2O  (cytosol)

16. Phospholipase A2 (phosphatidylglycerol, n-C18:0) (periplasm), EC 3.1.1.4
   H+ + ocdca + 1-Acyl-sn-glycero-3-phosphoglycerol octadecanoyl => H2O + Phosphatidylglycerol dioctadecanoyl  (cytosol)

17. diacylglycerol kinase (n-C14:0), EC 2.7.1.107
   ATP + 1,2-Diacyl-sn-glycerol ditetradecanoyl => ADP + 1,2-ditetradecanoyl-sn-glycerol 3-phosphate  (cytosol)
   Genes: bin10_SPAdes_re-assembly_contigs.fa_assembly.RAST.CDS.670 and bin10_SPAdes_re-assembly_contigs.fa_assembly.RAST.CDS.670_mRNA

18. diacylglycerol kinase (n-C16:1), EC 2.7.1.107
   ATP + 1,2-Diacyl-sn-glycerol dihexadec-9-enoyl => ADP + 1,2-dihexadec-9-enoyl-sn-glycerol 3-phosphate  (cytosol)
   Genes: bin10_SPAdes_re-assembly_contigs.fa_assembly.RAST.CDS.670 and bin10_SPAdes_re-assembly_contigs.fa_assembly.RAST.CDS.670_mRNA

19. sn-Glycerol-3-phosphate:NADP+ 2-oxidoreductase, EC 1.1.1.94
   Glycerone-phosphate + NADPH + H+ => NADP + Glycerol-3-phosphate  (cytosol)

20. Lysophospholipase L2 (2-acylglycerophosphotidate, n-C18:0), EC 3.1.1.5
   ocdca + 2 H+ + Glycerol-3-phosphate => 2-octadecanoyl-sn-glycerol 3-phosphate + H2O  (cytosol)

21. Phospholipase A1 (phosphatidate, n-C18:0) (periplasm), EC 3.1.1.32
   H+ + ocdca + 2-octadecanoyl-sn-glycerol 3-phosphate => H2O + 1,2-dioctadecanoyl-sn-glycerol 3-phosphate  (cytosol)

Genes: bin10_SPAdes_re-assembly_contigs.fa_assembly.RAST.CDS.670, bin10_SPAdes_re-assembly_contigs.fa_assembly.RAST.CDS.670_mRNA